AGORA2 Ruminococcaceae nov ERR1022336: Starch and sucrose metabolism
Organism: Ruminococcaceae nov ERR1022336
6 reactions and 4 genes.

reaction | equation | compartment | EC | gene rule | PMID
AMALT1: Amylomaltase (maltotriose) | Maltose + maltotriose -> D-glucose + Maltotetraose | cytosol | 2.4.1.25 | ERR1022336.contigs.RAST.CDS.2459 | -
AMALT2: Amylomaltase (maltotetraose) | Maltose + Maltotetraose -> D-glucose + maltopentaose | cytosol | 2.4.1.25 | ERR1022336.contigs.RAST.CDS.2459 | -
AMALT3: Amylomaltase (maltopentaose) | Maltose + maltopentaose -> D-glucose + Maltohexaose | cytosol | 2.4.1.25 | ERR1022336.contigs.RAST.CDS.2459 | -
AMALT4: Amylomaltase (maltohexaose) | Maltose + Maltohexaose -> D-glucose + maltoheptaose | cytosol | 2.4.1.25 | ERR1022336.contigs.RAST.CDS.2459 | -
GLCS1: glycogen synthase (ADPGlc) | ADP alpha-D-glucoside(2-) -> ADP + Glycogen + H+ | cytosol | 2.4.1.21 | ERR1022336.contigs.RAST.CDS.721 | -
GLCP: glycogen phosphorylase | Glycogen + phosphate -> D-Glucose 1-phosphate | cytosol | - | ERR1022336.contigs.RAST.CDS.92 or ERR1022336.contigs.RAST.CDS.723 | -